# Glycolysis / Gluconeogenesis - Actinobacillus pleuropneumoniae JL03 (serotype 3)
KEGG pathway apj00010
Organism: Actinobacillus pleuropneumoniae JL03 (serotype 3) (Prokaryotes > Bacteria > other Gammaproteobacteria > Actinobacillus)
Genes are placed on KEGG's reference pathway by orthology. The organism may not use every step.
Class: Metabolism > Carbohydrate metabolism

Glycolysis is the process of converting glucose into pyruvate and generating small amounts of ATP (energy) and NADH (reducing power). It is a central pathway that produces important precursor metabolites: six-carbon compounds of glucose-6P and fructose-6P and three-carbon compounds of glycerone-P, glyceraldehyde-3P, glycerate-3P, phosphoenolpyruvate, and pyruvate. Acetyl-CoA, another important precursor metabolite, is produced by oxidative decarboxylation of pyruvate. When the enzyme genes of this pathway are examined in completely sequenced genomes, the reaction steps of three-carbon compounds from glycerone-P to pyruvate form a conserved core module, which is found in almost all organisms and which sometimes contains operon structures in bacterial genomes. Gluconeogenesis is a synthesis pathway of glucose from noncarbohydrate precursors. It is essentially a reversal of glycolysis with minor variations of alternative paths.

Gluconeogenesis, oxaloacetate => fructose-6P (module M00003, complete in this genome):
1. Oxaloacetate => Phosphoenolpyruvate. ATP + Oxaloacetate <=> ADP + Phosphoenolpyruvate + CO2 (R00341, EC 4.1.1.49). Catalysed by phosphoenolpyruvate carboxykinase (ATP): pckA (APJL_0805).
2. Phosphoenolpyruvate <=> 2-Phospho-D-glycerate. 2-Phospho-D-glycerate <=> Phosphoenolpyruvate + H2O (R00658, EC 4.2.1.11). Catalysed by enolase 1/2/3: eno (APJL_1132).
3. 2-Phospho-D-glycerate <=> 3-Phospho-D-glycerate (R01518, EC 5.4.2.11). Catalysed by 2,3-bisphosphoglycerate-dependent phosphoglycerate mutase: gpmA (APJL_0840).
4. 3-Phospho-D-glycerate <=> 3-Phospho-D-glyceroyl phosphate. ATP + 3-Phospho-D-glycerate <=> ADP + 3-Phospho-D-glyceroyl phosphate (R01512, EC 2.7.2.3). Catalysed by phosphoglycerate kinase: pgk (APJL_1262).
5. 3-Phospho-D-glyceroyl phosphate <=> D-Glyceraldehyde 3-phosphate. D-Glyceraldehyde 3-phosphate + Orthophosphate + NAD+ <=> 3-Phospho-D-glyceroyl phosphate + NADH + H+ (R01061, EC 1.2.1.12). Catalysed by glyceraldehyde 3-phosphate dehydrogenase (phosphorylating): gapA (APJL_0460).
6. D-Glyceraldehyde 3-phosphate <=> Glycerone phosphate (R01015, EC 5.3.1.1). Catalysed by triosephosphate isomerase (TIM): tpiA (APJL_1972).
7. Glycerone phosphate + D-Glyceraldehyde 3-phosphate <=> D-Fructose 1,6-bisphosphate. D-Fructose 1,6-bisphosphate <=> Glycerone phosphate + D-Glyceraldehyde 3-phosphate (R01068, EC 4.1.2.13). Catalysed by fructose-bisphosphate aldolase, class II: fba (APJL_1261).
8. D-Fructose 1,6-bisphosphate => D-Fructose 6-phosphate. D-Fructose 1,6-bisphosphate + H2O <=> D-Fructose 6-phosphate + Orthophosphate (R00762, EC 3.1.3.11). Catalysed by fructose-1,6-bisphosphatase II: glpX (APJL_0619); fructose-1,6-bisphosphatase I: fbp (APJL_1420).

Pyruvate oxidation, pyruvate => acetyl-CoA (module M00307, complete in this genome):
1. Pyruvate + Thiamin diphosphate => 2-(alpha-Hydroxyethyl)thiamine diphosphate. Pyruvate + Thiamin diphosphate <=> 2-(alpha-Hydroxyethyl)thiamine diphosphate + CO2 (R00014, EC 1.2.4.1). Catalysed by pyruvate dehydrogenase E1 component: aceE (APJL_0776).
2. 2-(alpha-Hydroxyethyl)thiamine diphosphate + Enzyme N6-(lipoyl)lysine <=> [Dihydrolipoyllysine-residue acetyltransferase] S-acetyldihydrolipoyllysine + Thiamin diphosphate (R03270, EC 1.2.4.1). Catalysed by pyruvate dehydrogenase E1 component: aceE.
3. [Dihydrolipoyllysine-residue acetyltransferase] S-acetyldihydrolipoyllysine <=> Acetyl-CoA + Enzyme N6-(dihydrolipoyl)lysine. Acetyl-CoA + Enzyme N6-(dihydrolipoyl)lysine <=> CoA + [Dihydrolipoyllysine-residue acetyltransferase] S-acetyldihydrolipoyllysine (R02569, EC 2.3.1.12). Catalysed by pyruvate dehydrogenase E2 component (dihydrolipoyllysine-residue acetyltransferase): aceF (APJL_0775).
* Alternative to steps 1-3: Pyruvate => Acetyl-CoA. Pyruvate + CoA + NAD+ <=> Acetyl-CoA + CO2 + NADH + H+ (R00209, EC 1.2.1.104). Catalysed by pyruvate dehydrogenase E1 component: aceE; dihydrolipoyl dehydrogenase: lpdA (APJL_0774); pyruvate dehydrogenase E2 component (dihydrolipoyllysine-residue acetyltransferase): aceF.
4. Enzyme N6-(dihydrolipoyl)lysine <=> Enzyme N6-(lipoyl)lysine. Enzyme N6-(dihydrolipoyl)lysine + NAD+ <=> Enzyme N6-(lipoyl)lysine + NADH + H+ (R07618, EC 1.8.1.4). Catalysed by dihydrolipoyl dehydrogenase: lpdA.

Glycolysis (Embden-Meyerhof pathway), glucose => pyruvate (module M00001, partly present):
1. alpha-D-Glucose => alpha-D-Glucose 6-phosphate. Reaction R01786 or R02189 or R09085. No gene is listed for this step.
2. alpha-D-Glucose 6-phosphate <=> D-Fructose 6-phosphate (R13199, EC 5.3.1.9). Catalysed by glucose-6-phosphate isomerase: pgi (APJL_1156).
3. D-Fructose 6-phosphate => D-Fructose 1,6-bisphosphate. ATP + D-Fructose 6-phosphate <=> ADP + D-Fructose 1,6-bisphosphate (R00756, EC 2.7.1.11). Catalysed by 6-phosphofructokinase 1: pfkA (APJL_1143).
4. D-Fructose 1,6-bisphosphate <=> Glycerone phosphate + D-Glyceraldehyde 3-phosphate. Reaction R01068 (fba), as in step 7 of module M00003.
5. Glycerone phosphate <=> D-Glyceraldehyde 3-phosphate. Reaction R01015 (tpiA), as in step 6 of module M00003.
6. D-Glyceraldehyde 3-phosphate <=> 3-Phospho-D-glyceroyl phosphate. Reaction R01061 (gapA), as in step 5 of module M00003.
7. 3-Phospho-D-glyceroyl phosphate <=> 3-Phospho-D-glycerate. Reaction R01512 (pgk), as in step 4 of module M00003.
8. 3-Phospho-D-glycerate <=> 2-Phospho-D-glycerate. Reaction R01518 (gpmA), as in step 3 of module M00003.
9. 2-Phospho-D-glycerate <=> Phosphoenolpyruvate. Reaction R00658 (eno), as in step 2 of module M00003.
10. Phosphoenolpyruvate => Pyruvate. ATP + Pyruvate <=> ADP + Phosphoenolpyruvate (R00200, EC 2.7.1.40). Catalysed by pyruvate kinase: pykA (APJL_0188).

Further reactions:
* alpha-D-Glucose <=> beta-D-Glucose (R01602, EC 5.1.3.3). Catalysed by aldose 1-epimerase: galM (APJL_1013).
* alpha-D-Glucose 6-phosphate <=> beta-D-Glucose 6-phosphate (R02739, EC 5.1.3.15, 5.3.1.9). Catalysed by glucose-6-phosphate 1-epimerase: APJL_1966; glucose-6-phosphate isomerase: pgi.
* alpha-D-Glucose 6-phosphate <=> beta-D-Fructose 6-phosphate (R02740, EC 5.3.1.9). Catalysed by glucose-6-phosphate isomerase: pgi.
* Acetaldehyde <=> Acetate. Acetaldehyde + NAD+ + H2O <=> Acetate + NADH + H+ (R00710, EC 1.2.1.3). Catalysed by aldehyde dehydrogenase (NAD+): aldA (APJL_2061).
* Ethanol <=> Acetaldehyde. Ethanol + NAD+ <=> Acetaldehyde + NADH + H+ (R00754, EC 1.1.1.1). Catalysed by S-(hydroxymethyl)glutathione dehydrogenase / alcohol dehydrogenase: adh1 (APJL_1221); acetaldehyde dehydrogenase / alcohol dehydrogenase: adh2 (APJL_1029); alcohol dehydrogenase, propanol-preferring: adh3 (APJL_2006).
* D-Glucose => alpha-D-Glucose 6-phosphate. Protein N(pi)-phospho-L-histidine + D-Glucose <=> Protein histidine + alpha-D-Glucose 6-phosphate (R02738, EC 2.7.1.199). Catalysed by sugar PTS system EIIA component: crr (APJL_1338).
* Salicin => Salicin 6-phosphate. Protein N(pi)-phospho-L-histidine + Salicin <=> Protein histidine + Salicin 6-phosphate (R04394, EC 2.7.1.-). Catalysed by sugar PTS system EIIA component: crr.
* Arbutin => Arbutin 6-phosphate. Protein N(pi)-phospho-L-histidine + Arbutin <=> Protein histidine + Arbutin 6-phosphate (R05132, EC 2.7.1.-). Catalysed by sugar PTS system EIIA component: crr.

Modules complete in this genome:
* Glycolysis, core module involving three-carbon compounds (M00002)
* Gluconeogenesis, oxaloacetate => fructose-6P (M00003)
* Pyruvate oxidation, pyruvate => acetyl-CoA (M00307)
